A KEGG organism pathway
Organism: Streptococcus suis SS12 (serotype 1/2) (Prokaryotes > Bacteria > Bacilli > Streptococcus)
Derived from the reference map by orthology, which does not show that the pathway is active here.

Reaction sequence 1 (genes listed for only part of it)
Step 1: CO2 + D-Ribulose 1,5-bisphosphate => 3-Phospho-D-glycerate. Reaction R00024. No gene is listed for this step.
Step 2: 3-Phospho-D-glycerate => 3-Phospho-D-glyceroyl phosphate. ATP + 3-Phospho-D-glycerate <=> ADP + 3-Phospho-D-glyceroyl phosphate (R01512, EC 2.7.2.3). Catalysed by phosphoglycerate kinase: pgk (SSU12_0154).
Step 3: 3-Phospho-D-glyceroyl phosphate => D-Glyceraldehyde 3-phosphate. D-Glyceraldehyde 3-phosphate + Orthophosphate + NAD+ <=> 3-Phospho-D-glyceroyl phosphate + NADH + H+ (R01061, EC 1.2.1.12). Catalysed by glyceraldehyde 3-phosphate dehydrogenase (phosphorylating): plr (SSU12_0153).
Step 4: D-Glyceraldehyde 3-phosphate <=> Glycerone phosphate (R01015, EC 5.3.1.1). Catalysed by triosephosphate isomerase (TIM): tpiA (SSU12_0491).
Step 5: D-Glyceraldehyde 3-phosphate + Glycerone phosphate => D-Fructose 1,6-bisphosphate. D-Fructose 1,6-bisphosphate <=> Glycerone phosphate + D-Glyceraldehyde 3-phosphate (R01068, EC 4.1.2.13). Catalysed by fructose-bisphosphate aldolase, class II: SSU12_0318.
Step 6: D-Fructose 1,6-bisphosphate => D-Fructose 6-phosphate. Reaction R00762. No gene is listed for this step.
Step 7: D-Fructose 6-phosphate + D-Glyceraldehyde 3-phosphate <=> D-Erythrose 4-phosphate + D-Xylulose 5-phosphate (R01067, EC 2.2.1.1). Catalysed by transketolase: SSU12_1988, SSU12_0185, SSU12_0186.
Step 8: D-Erythrose 4-phosphate + Glycerone phosphate => Sedoheptulose 1,7-bisphosphate. Sedoheptulose 1,7-bisphosphate <=> Glycerone phosphate + D-Erythrose 4-phosphate (R01829, EC 4.1.2.13). Catalysed by fructose-bisphosphate aldolase, class II: SSU12_0318.
Step 9: From the product of step 7: D-Erythrose 4-phosphate + D-Fructose 6-phosphate => Sedoheptulose 7-phosphate + D-Glyceraldehyde 3-phosphate. Sedoheptulose 7-phosphate + D-Glyceraldehyde 3-phosphate <=> D-Erythrose 4-phosphate + D-Fructose 6-phosphate (R08575, EC 2.2.1.2). Catalysed by transaldolase: SSU12_0665.
Step 10: From the product of step 8: Sedoheptulose 1,7-bisphosphate => Sedoheptulose 7-phosphate. Reaction R01845. No gene is listed for this step.
Step 11: Sedoheptulose 7-phosphate + D-Glyceraldehyde 3-phosphate <=> D-Ribose 5-phosphate + D-Xylulose 5-phosphate (R01641, EC 2.2.1.1). Catalysed by transketolase: SSU12_1988, SSU12_0185, SSU12_0186.
Step 12: D-Ribose 5-phosphate <=> D-Ribulose 5-phosphate (R01056, EC 5.3.1.6). Catalysed by ribose 5-phosphate isomerase A: SSU12_1337.
Step 13: From the product of step 11: D-Xylulose 5-phosphate => D-Ribulose 5-phosphate. D-Ribulose 5-phosphate <=> D-Xylulose 5-phosphate (R01529, EC 5.1.3.1). Catalysed by ribulose-phosphate 3-epimerase: SSU12_1931.
Step 14: D-Ribulose 5-phosphate => D-Ribulose 1,5-bisphosphate. Reaction R01523. No gene is listed for this step.

Further reactions
* Phosphoenolpyruvate => Oxaloacetate. Orthophosphate + Oxaloacetate <=> H2O + Phosphoenolpyruvate + CO2 (R00345, EC 4.1.1.31). Catalysed by phosphoenolpyruvate carboxylase: SSU12_0487.

The pathway described above: Carbon fixation in photosynthetic organisms - Streptococcus suis SS12 (serotype 1/2)
KEGG pathway suo00710
Class: Metabolism > Energy metabolism
